2-Oxocarboxylic acid metabolism - Marinobacter sp. CA1
KEGG pathway maca01210
Organism: Marinobacter sp. CA1 (Prokaryotes > Bacteria > other Gammaproteobacteria > Marinobacter)
Genes are placed on KEGG's reference pathway by orthology. The organism may not use every step.
Only part of this genome's gene assignments is listed here.
Class: Pathway map

2-Oxocarboxylic acids, also called 2-oxo acids and alpha-keto acids, are the most elementary set of metabolites that includes pyruvate (2-oxopropanoate), 2-oxobutanoate, oxaloacetate (2-oxosuccinate) and 2-oxoglutarate. This diagram illustrates the architecture of chain extension and modification reaction modules for 2-oxocarboxylic acids. The chain extension module RM001 is a tricarboxylic pathway where acetyl-CoA derived carbon is used to extend the chain length by one. The chain modification modules RM002 (including RM032) and RM033, together with a reductive amination step (RC00006 or RC00036), generate basic and branched-chain amino acids, respectively. The modification module RM030 is used in the biosynthesis of glucosinolates, a class of plant secondary metabolites, for conversion to oxime followed by addition of thio-glucose moiety. Furthermore, the chain extension from 2-oxoadipate to 2-oxosuberate is followed by coenzyme B biosynthesis in methonogenic archaea.

Valine/isoleucine biosynthesis, pyruvate => valine / 2-oxobutanoate => isoleucine (module M00019, complete in this genome)
(1) Pyruvate => (S)-2-Acetolactate. (S)-2-Acetolactate + CO2 <=> 2 Pyruvate (R00226, EC 2.2.1.6). Catalysed by acetolactate synthase I/III small subunit: ilvN (J2887_16940); acetolactate synthase II small subunit: ilvM (J2887_15355).
(2) (S)-2-Acetolactate <=> 3-Hydroxy-3-methyl-2-oxobutanoic acid (R05071, EC 1.1.1.86). Catalysed by ketol-acid reductoisomerase: ilvC (J2887_16935).
(3) 3-Hydroxy-3-methyl-2-oxobutanoic acid => (R)-2,3-Dihydroxy-3-methylbutanoate. (R)-2,3-Dihydroxy-3-methylbutanoate + NADP+ <=> 3-Hydroxy-3-methyl-2-oxobutanoic acid + NADPH + H+ (R04440, EC 1.1.1.86). Catalysed by ketol-acid reductoisomerase: ilvC.
  Alternative to steps 2-3: (S)-2-Acetolactate => (R)-2,3-Dihydroxy-3-methylbutanoate. (R)-2,3-Dihydroxy-3-methylbutanoate + NADP+ <=> (S)-2-Acetolactate + NADPH + H+ (R04439, EC 1.1.1.86). Catalysed by ketol-acid reductoisomerase: ilvC.
(4) (R)-2,3-Dihydroxy-3-methylbutanoate => 3-Methyl-2-oxobutanoic acid. (R)-2,3-Dihydroxy-3-methylbutanoate <=> 3-Methyl-2-oxobutanoic acid + H2O (R04441, EC 4.2.1.9). Catalysed by dihydroxy-acid dehydratase: ilvD (J2887_16625).
(5) 3-Methyl-2-oxobutanoic acid <=> L-Valine. Reaction R01214.
(6) New starting compound: 2-Oxobutanoate => (S)-2-Aceto-2-hydroxybutanoate. Pyruvate + 2-Oxobutanoate <=> (S)-2-Aceto-2-hydroxybutanoate + CO2 (R08648, EC 2.2.1.6). Catalysed by acetolactate synthase I/III small subunit: ilvN; acetolactate synthase II small subunit: ilvM.
(7) (S)-2-Aceto-2-hydroxybutanoate <=> (R)-3-Hydroxy-3-methyl-2-oxopentanoate (R05069, EC 1.1.1.86). Catalysed by ketol-acid reductoisomerase: ilvC.
(8) (R)-3-Hydroxy-3-methyl-2-oxopentanoate => (R)-2,3-Dihydroxy-3-methylpentanoate. (R)-2,3-Dihydroxy-3-methylpentanoate + NADP+ <=> (R)-3-Hydroxy-3-methyl-2-oxopentanoate + NADPH + H+ (R05068, EC 1.1.1.86). Catalysed by ketol-acid reductoisomerase: ilvC.
(9) (R)-2,3-Dihydroxy-3-methylpentanoate => (S)-3-Methyl-2-oxopentanoic acid. (R)-2,3-Dihydroxy-3-methylpentanoate <=> (S)-3-Methyl-2-oxopentanoic acid + H2O (R05070, EC 4.2.1.9). Catalysed by dihydroxy-acid dehydratase: ilvD.
(10) (S)-3-Methyl-2-oxopentanoic acid <=> L-Isoleucine. Reaction R02199.

Citrate cycle, first carbon oxidation, oxaloacetate => 2-oxoglutarate (module M00010, complete in this genome)
(1) Oxaloacetate + Acetyl-CoA => Citrate. Citrate + CoA <=> Acetyl-CoA + H2O + Oxaloacetate (R00351, EC 2.3.3.1, 2.3.3.5). Catalysed by citrate synthase: gltA (J2887_11995); 2-methylcitrate synthase: prpC (J2887_11265).
(2) Citrate => Isocitrate. Citrate <=> cis-Aconitate + H2O (R01325, EC 4.2.1.3). Catalysed by aconitate hydratase A / 2-methylisocitrate dehydratase: acnA (J2887_18940). Then: Isocitrate <=> cis-Aconitate + H2O (R01900, EC 4.2.1.3). Catalysed by aconitate hydratase A / 2-methylisocitrate dehydratase: acnA. Alternatively: Citrate <=> Isocitrate (R01324, EC 4.2.1.3). Catalysed by aconitate hydratase A / 2-methylisocitrate dehydratase: acnA.
(3) Isocitrate => 2-Oxoglutarate. Reaction R01899 then R00268 or R00267 or R00709.

Leucine biosynthesis, 2-oxoisovalerate => 2-oxoisocaproate (module M00432, complete in this genome)
(1) 3-Methyl-2-oxobutanoic acid + Acetyl-CoA => alpha-Isopropylmalate. alpha-Isopropylmalate + CoA <=> Acetyl-CoA + 3-Methyl-2-oxobutanoic acid + H2O (R01213, EC 2.3.3.13). Catalysed by 2-isopropylmalate synthase: J2887_09170.
(2) alpha-Isopropylmalate => (2R,3S)-3-Isopropylmalate. alpha-Isopropylmalate <=> 2-Isopropylmaleate + H2O (R03968, EC 4.2.1.33). Catalysed by 3-isopropylmalate/(R)-2-methylmalate dehydratase large subunit: leuC (J2887_10805); 3-isopropylmalate/(R)-2-methylmalate dehydratase small subunit: leuD (J2887_10800). Then: (2R,3S)-3-Isopropylmalate <=> 2-Isopropylmaleate + H2O (R04001, EC 4.2.1.33). Catalysed by 3-isopropylmalate/(R)-2-methylmalate dehydratase large subunit: leuC; 3-isopropylmalate/(R)-2-methylmalate dehydratase small subunit: leuD.
(3) (2R,3S)-3-Isopropylmalate => 4-Methyl-2-oxopentanoate. (2R,3S)-3-Isopropylmalate + NAD+ <=> (2S)-2-Isopropyl-3-oxosuccinate + NADH + H+ (R04426, EC 1.1.1.85). Catalysed by 3-isopropylmalate dehydrogenase: leuB (J2887_10795). Then: 4-Methyl-2-oxopentanoate + CO2 <=> (2S)-2-Isopropyl-3-oxosuccinate (R01652). Non-enzymatic.

Ectoine biosynthesis, aspartate => ectoine (module M00033, complete in this genome)
(1) L-Aspartate => 4-Phospho-L-aspartate. ATP + L-Aspartate <=> ADP + 4-Phospho-L-aspartate (R00480, EC 2.7.2.4). Catalysed by aspartate kinase: J2887_19785.
(2) 4-Phospho-L-aspartate => L-Aspartate 4-semialdehyde. L-Aspartate 4-semialdehyde + Orthophosphate + NADP+ <=> 4-Phospho-L-aspartate + NADPH + H+ (R02291, EC 1.2.1.11). Catalysed by aspartate-semialdehyde dehydrogenase: asd (J2887_10790).
(3) L-Aspartate 4-semialdehyde => L-2,4-Diaminobutanoate. L-Glutamate + L-Aspartate 4-semialdehyde <=> 2-Oxoglutarate + L-2,4-Diaminobutanoate (R06977, EC 2.6.1.76). Catalysed by diaminobutyrate-2-oxoglutarate transaminase: ectB (J2887_19790).
(4) L-2,4-Diaminobutanoate => N(gamma)-Acetyldiaminobutyrate. L-2,4-Diaminobutanoate + Acetyl-CoA <=> N(gamma)-Acetyldiaminobutyrate + CoA (R06978, EC 2.3.1.178). Catalysed by L-2,4-diaminobutyric acid acetyltransferase: ectA (J2887_19795).
(5) N(gamma)-Acetyldiaminobutyrate => Ectoine. Reaction R06979.

Ornithine biosynthesis, glutamate => ornithine (module M00028, partly present)
(1) L-Glutamate => N-Acetyl-L-glutamate. Acetyl-CoA + L-Glutamate <=> CoA + N-Acetyl-L-glutamate (R00259, EC 2.3.1.1). Catalysed by amino-acid N-acetyltransferase: argA (J2887_02070).
(2) N-Acetyl-L-glutamate => N-Acetyl-L-glutamate 5-phosphate. ATP + N-Acetyl-L-glutamate <=> ADP + N-Acetyl-L-glutamate 5-phosphate (R02649, EC 2.7.2.8). Catalysed by acetylglutamate kinase: argB (J2887_02055).
(3) N-Acetyl-L-glutamate 5-phosphate => N-Acetyl-L-glutamate 5-semialdehyde. Reaction R03443.
(4) N-Acetyl-L-glutamate 5-semialdehyde => N-Acetylornithine. Reaction R02283.
(5) N-Acetylornithine => L-Ornithine. N-Acetylornithine + H2O <=> Acetate + L-Ornithine (R00669, EC 3.5.1.16). Catalysed by acetylornithine deacetylase: argE (J2887_02065).

Isoleucine biosynthesis, pyruvate => 2-oxobutanoate (module M00535, partly present)
(1) Pyruvate => (R)-2-Methylmalate. Reaction R07399.
(2) (R)-2-Methylmalate => 2-Methylmaleate. (R)-2-Methylmalate <=> 2-Methylmaleate + H2O (R03896, EC 4.2.1.35). Catalysed by 3-isopropylmalate/(R)-2-methylmalate dehydratase large subunit: leuC; 3-isopropylmalate/(R)-2-methylmalate dehydratase small subunit: leuD.
(3) 2-Methylmaleate => D-erythro-3-Methylmalate. 2-Methylmaleate + H2O <=> D-erythro-3-Methylmalate (R03898, EC 4.2.1.35). Catalysed by 3-isopropylmalate/(R)-2-methylmalate dehydratase large subunit: leuC; 3-isopropylmalate/(R)-2-methylmalate dehydratase small subunit: leuD.
(4) D-erythro-3-Methylmalate => 2-Oxobutanoate. 2-Oxobutanoate + CO2 + NADH + H+ <=> D-erythro-3-Methylmalate + NAD+ (R00994, EC 1.1.1.85). Catalysed by 3-isopropylmalate dehydrogenase: leuB.

Further reactions
  Links 2-Oxoglutarate + L-Phenylalanine and L-Glutamate + Phenylpyruvate. L-Phenylalanine + 2-Oxoglutarate <=> Phenylpyruvate + L-Glutamate (R00694, EC 2.6.1.1). Catalysed by aspartate aminotransferase: J2887_02430.
  Links 2-Oxoglutarate + L-Tyrosine and L-Glutamate + 3-(4-Hydroxyphenyl)pyruvate. L-Tyrosine + 2-Oxoglutarate <=> 3-(4-Hydroxyphenyl)pyruvate + L-Glutamate (R00734, EC 2.6.1.1). Catalysed by aspartate aminotransferase: J2887_02430.
  2-Oxoglutarate => Succinyl-CoA. 2-Oxoglutarate + CoA + NAD+ <=> Succinyl-CoA + CO2 + NADH + H+ (R08549, EC 1.2.1.105). Catalysed by 2-oxoglutarate dehydrogenase E2 component (dihydrolipoamide succinyltransferase): odhB (J2887_11965).
  2-Oxoadipate => Glutaryl-CoA. 2-Oxoadipate + CoA + NAD+ <=> Glutaryl-CoA + CO2 + NADH + H+ (R01933, EC 1.2.1.-). Catalysed by 2-oxoglutarate dehydrogenase E2 component (dihydrolipoamide succinyltransferase): odhB.
  Pyruvate => Acetyl-CoA. Pyruvate + CoA + NAD+ <=> Acetyl-CoA + CO2 + NADH + H+ (R00209, EC 1.2.1.104). Catalysed by pyruvate dehydrogenase E1 component: aceE (J2887_03175); pyruvate dehydrogenase E2 component (dihydrolipoyllysine-residue acetyltransferase): aceF (J2887_03180).
  Oxaloacetate <=> L-Aspartate. L-Aspartate + 2-Oxoglutarate <=> Oxaloacetate + L-Glutamate (R00355, EC 2.6.1.1). Catalysed by aspartate aminotransferase: J2887_02430.
  alpha-Isopropylmalate => (2R,3S)-3-Isopropylmalate. (2R,3S)-3-Isopropylmalate <=> alpha-Isopropylmalate (R10170, EC 4.2.1.33). Catalysed by 3-isopropylmalate/(R)-2-methylmalate dehydratase large subunit: leuC; 3-isopropylmalate/(R)-2-methylmalate dehydratase small subunit: leuD.
  (2R,3S)-3-Isopropylmalate => 4-Methyl-2-oxopentanoate. (2R,3S)-3-Isopropylmalate + NAD+ <=> 4-Methyl-2-oxopentanoate + CO2 + NADH + H+ (R10052, EC 1.1.1.85). Catalysed by 3-isopropylmalate dehydrogenase: leuB.
  2-(2'-Methylthio)ethylmalic acid <=> 3-(2'-Methylthio)ethylmalic acid (R08620, EC 4.2.1.170). Catalysed by 3-isopropylmalate/(R)-2-methylmalate dehydratase large subunit: leuC.
  2-(3'-Methylthio)propylmalic acid <=> 3-(3'-Methylthio)propylmalic acid (R08624, EC 4.2.1.170). Catalysed by 3-isopropylmalate/(R)-2-methylmalate dehydratase large subunit: leuC.
  2-(4'-Methylthio)butylmalic acid <=> 3-(4'-Methylthio)butylmalic acid (R08628, EC 4.2.1.170). Catalysed by 3-isopropylmalate/(R)-2-methylmalate dehydratase large subunit: leuC.
  2-(5'-Methylthio)pentylmalic acid <=> 3-(5'-Methylthio)pentylmalic acid (R08634, EC 4.2.1.170). Catalysed by 3-isopropylmalate/(R)-2-methylmalate dehydratase large subunit: leuC.
  2-(6'-Methylthio)hexylmalic acid <=> 3-(6'-Methylthio)hexylmalic acid (R08641, EC 4.2.1.170). Catalysed by 3-isopropylmalate/(R)-2-methylmalate dehydratase large subunit: leuC.
  2-(7'-Methylthio)heptylmalic acid <=> 3-(7'-Methylthio)heptylmalic acid (R08645, EC 4.2.1.170). Catalysed by 3-isopropylmalate/(R)-2-methylmalate dehydratase large subunit: leuC.

Modules complete in this genome
  Valine/isoleucine biosynthesis, pyruvate => valine / 2-oxobutanoate => isoleucine (M00019)
  Ectoine biosynthesis, aspartate => ectoine (M00033)
  Citrate cycle, first carbon oxidation, oxaloacetate => 2-oxoglutarate (M00010)
  Citrate cycle, second carbon oxidation, 2-oxoglutarate => oxaloacetate (M00011)
  Leucine biosynthesis, 2-oxoisovalerate => 2-oxoisocaproate (M00432)
